output_orthofinder_from_sf301 (PaulineGHG/aucomana), a genome-scale metabolic model of an organism or community that the file does not name: subsystems with one or two reactions (part 4 of 5)

1. NADH dehydrogenase I
   5 H+ [cytosol] + a ubiquinone [cytosol] + NADH [cytosol] <=> 4 H+ [extracellular] + NAD+ [cytosol] + an ubiquinol [cytosol]
   Genes: (ECIAI1_2352) or (ECIAI1_2361) or (ECIAI1_2355) or (ECIAI1_2360) or (ECIAI1_2362) or (ECIAI1_2350) or (ECIAI1_2357) or (ECIAI1_2358) or (ECIAI1_2359) or (ECIAI1_2351) or (ECIAI1_2354) or (ECIAI1_2356) or (ECIAI1_2353)
Subsystem: NADH to cytochrome bo oxidase electron transfer I

1. putative cytochrome C-type protein
   nitrate + 2 a reduced [NapC protein] + 2 H+ => H2O + 2 an oxidized [NapC protein] + nitrite  (extracellular)
   Genes: (ECIAI1_2289) or (ECIAI1_1960) or (ECIAI1_2284) or (ECIAI1_2285)
2. sn-glycerol 3-phosphate:ubiquinone oxidoreductase
   a ubiquinone + sn-glycerol 3-phosphate => an ubiquinol + glycerone phosphate  (cytosol)
   Genes: (ECIAI1_2319) or (ECIAI1_2320) or (ECIAI1_3569) or (ECIAI1_2321)
Subsystem: nitrate reduction X (dissimilatory, periplasmic)

1. putative cytochrome C-type protein
   nitrate + 2 a reduced [NapC protein] + 2 H+ => H2O + 2 an oxidized [NapC protein] + nitrite  (extracellular)
   Genes: (ECIAI1_2289) or (ECIAI1_1960) or (ECIAI1_2284) or (ECIAI1_2285)
Subsystem: nitrate reduction IV (dissimilatory)

1. nitrate reductase 1
   H+ + nitrate + NADH => nitrite + NAD+ + H2O  (cytosol)
   Genes: (ECIAI1_1249) or (ECIAI1_1247) or (ECIAI1_1248)
Subsystem: nitrate reduction II (assimilatory)

1. cystathionine gamma-synthase
   O-succinyl-L-homoserine + L-cysteine <=> L-cystathionine + H+ + succinate  (cytosol)
   Genes: ECIAI1_4148
Subsystem: L-cysteine biosynthesis VI (reverse transsulfuration)

1. cystathionine gamma-synthase
   O-succinyl-L-homoserine + L-cysteine <=> L-cystathionine + H+ + succinate  (cytosol)
   Genes: ECIAI1_4148
Subsystem: homocysteine and cysteine interconversion

1. ornithine carbamoyltransferase 1
   L-ornithine + carbamoyl phosphate <=> H+ + L-citrulline + phosphate  (cytosol)
   Genes: ECIAI1_4485
Subsystem: L-ornithine degradation II (Stickland reaction)

1. putative carbamate kinase
   carbamate + ATP <=> carbamoyl phosphate + ADP  (cytosol)
   Genes: (ECIAI1_0034) or (ECIAI1_0523)
2. ornithine carbamoyltransferase 1
   L-ornithine + carbamoyl phosphate <=> H+ + L-citrulline + phosphate  (cytosol)
   Genes: ECIAI1_4485
Subsystem: L-citrulline degradation

1. ornithine decarboxylase isozyme
   H+ + L-ornithine => CO2 + putrescine  (cytosol)
   Genes: ECIAI1_3098
Subsystem: putrescine biosynthesis III

1. ornithine decarboxylase isozyme
   H+ + L-ornithine => CO2 + putrescine  (cytosol)
   Genes: ECIAI1_3098
Subsystem: superpathway of ornithine degradation

1. Ornithine--oxo-glutarate aminotransferase
   L-ornithine + 2-oxoglutarate <=> L-glutamate + L-glutamate-5-semialdehyde  (cytosol)
   Genes: ECIAI1_3220
Subsystem: L-arginine degradation I (arginase pathway)

1. Ornithine--oxo-glutarate aminotransferase
   L-ornithine + 2-oxoglutarate <=> L-glutamate + L-glutamate-5-semialdehyde  (cytosol)
   Genes: ECIAI1_3220
2. pyrroline-5-carboxylate reductase
   (S)-1-pyrroline-5-carboxylate + NAD(P)H + 2 H+ => L-proline + NAD(P)+  (cytosol)
   Genes: ECIAI1_0386
Subsystem: L-proline biosynthesis III

1. Ornithine--oxo-glutarate aminotransferase
   L-ornithine + 2-oxoglutarate <=> L-glutamate + L-glutamate-5-semialdehyde  (cytosol)
   Genes: ECIAI1_3220
2. pyrroline-5-carboxylate reductase
   (S)-1-pyrroline-5-carboxylate + NAD(P)H + 2 H+ => L-proline + NAD(P)+  (cytosol)
   Genes: ECIAI1_0386
Subsystem: L-arginine degradation VI (arginase 2 pathway)

1. p-aminobenzoate synthetase, component II
   chorismate + L-glutamine <=> 4-amino-4-deoxychorismate + L-glutamate  (cytosol)
   Genes: (ECIAI1_3499) or (ECIAI1_1881)
Subsystem: chloramphenicol biosynthesis

1. putative enzyme of lipopolysaccharide synthesis
   H+ + 4'-phosphopantetheine + ATP => 3'-dephospho-CoA + diphosphate  (cytosol)
   Genes: ECIAI1_3804
Subsystem: coenzyme A biosynthesis II (eukaryotic)

1. putative enzyme of lipopolysaccharide synthesis
   H+ + 4'-phosphopantetheine + ATP => 3'-dephospho-CoA + diphosphate  (cytosol)
   Genes: ECIAI1_3804
Subsystem: coenzyme A biosynthesis I (prokaryotic)

1. pantothenate kinase
   (R)-pantothenate + ATP => H+ + (R)-4'-phosphopantothenate + ADP  (cytosol)
   Genes: ECIAI1_4191
Subsystem: phosphopantothenate biosynthesis II

1. pantothenate kinase
   (R)-pantothenate + ATP => H+ + (R)-4'-phosphopantothenate + ADP  (cytosol)
   Genes: ECIAI1_4191
Subsystem: superpathway of coenzyme A biosynthesis III (mammals)

1. phosphoenolpyruvate carboxylase
   phosphoenolpyruvate + hydrogencarbonate => phosphate + oxaloacetate  (cytosol)
   Genes: ECIAI1_4164
Subsystem: Methanobacterium thermoautotrophicum biosynthetic metabolism

1. phosphoenolpyruvate carboxylase
   phosphoenolpyruvate + hydrogencarbonate => phosphate + oxaloacetate  (cytosol)
   Genes: ECIAI1_4164
Subsystem: CO2 fixation into oxaloacetate (anaplerotic)

1. phosphoenolpyruvate carboxylase
   phosphoenolpyruvate + hydrogencarbonate => phosphate + oxaloacetate  (cytosol)
   Genes: ECIAI1_4164
Subsystem: C4 photosynthetic carbon assimilation cycle, NADP-ME type

1. glucosephosphate isomerase
   D-glucopyranose 6-phosphate <=> β-D-fructofuranose 6-phosphate  (cytosol)
   Genes: ECIAI1_4250
Subsystem: D-sorbitol biosynthesis I

1. glucosephosphate isomerase
   D-glucopyranose 6-phosphate <=> β-D-fructofuranose 6-phosphate  (cytosol)
   Genes: ECIAI1_4250
Subsystem: sucrose biosynthesis III

1. phosphoglucomutase
   α-D-glucopyranose 1-phosphate <=> D-glucopyranose 6-phosphate  (cytosol)
   Genes: (ECIAI1_0667) or (ECIAI1_3324)
2. glucosephosphate isomerase
   D-glucopyranose 6-phosphate <=> β-D-fructofuranose 6-phosphate  (cytosol)
   Genes: ECIAI1_4250
Subsystem: sucrose degradation IV (sucrose phosphorylase)

1. phosphoglucomutase
   α-D-glucopyranose 1-phosphate <=> D-glucopyranose 6-phosphate  (cytosol)
   Genes: (ECIAI1_0667) or (ECIAI1_3324)
2. glucosephosphate isomerase
   D-glucopyranose 6-phosphate <=> β-D-fructofuranose 6-phosphate  (cytosol)
   Genes: ECIAI1_4250
Subsystem: chitin biosynthesis

1. D-3-phosphoglycerate dehydrogenase
   3-phospho-D-glycerate + NAD+ <=> H+ + 3-phosphooxypyruvate + NADH  (cytosol)
   Genes: ECIAI1_3032
2. 3-phosphoserine aminotransferase
   O-phospho-L-serine + 2-oxoglutarate <=> L-glutamate + 3-phosphooxypyruvate  (cytosol)
   Genes: ECIAI1_0947
Subsystem: L-cysteine biosynthesis IX (Trichomonas vaginalis)

1. phosphatidylglycerophosphate synthetase, CDP-1,2-diacyl-sn-glycero-3-phosphate phosphatidyl transferase
   a CDP-diacylglycerol + sn-glycerol 3-phosphate => CMP + 1-(3-sn-phosphatidyl)-sn-glycerol 3-phosphate + H+  (cytosol)
   Genes: ECIAI1_1996
2. phosphatidylglycerophosphatase
   1-(3-sn-phosphatidyl)-sn-glycerol 3-phosphate + H2O => an L-1-phosphatidyl-sn-glycerol + phosphate  (cytosol)
   Genes: ECIAI1_0418
Subsystem: cardiolipin biosynthesis II

1. phosphatidylglycerophosphate synthetase, CDP-1,2-diacyl-sn-glycero-3-phosphate phosphatidyl transferase
   a CDP-diacylglycerol + sn-glycerol 3-phosphate => CMP + 1-(3-sn-phosphatidyl)-sn-glycerol 3-phosphate + H+  (cytosol)
   Genes: ECIAI1_1996
2. phosphatidylglycerophosphatase
   1-(3-sn-phosphatidyl)-sn-glycerol 3-phosphate + H2O => an L-1-phosphatidyl-sn-glycerol + phosphate  (cytosol)
   Genes: ECIAI1_0418
Subsystem: phosphatidylglycerol biosynthesis II (non-plastidic)

1. phosphatidylglycerophosphate synthetase, CDP-1,2-diacyl-sn-glycero-3-phosphate phosphatidyl transferase
   a CDP-diacylglycerol + sn-glycerol 3-phosphate => CMP + 1-(3-sn-phosphatidyl)-sn-glycerol 3-phosphate + H+  (cytosol)
   Genes: ECIAI1_1996
2. phosphatidylglycerophosphatase
   1-(3-sn-phosphatidyl)-sn-glycerol 3-phosphate + H2O => an L-1-phosphatidyl-sn-glycerol + phosphate  (cytosol)
   Genes: ECIAI1_0418
Subsystem: phosphatidylglycerol biosynthesis I (plastidic)

1. phosphatidylglycerophosphate synthetase, CDP-1,2-diacyl-sn-glycero-3-phosphate phosphatidyl transferase
   a CDP-diacylglycerol + sn-glycerol 3-phosphate => CMP + 1-(3-sn-phosphatidyl)-sn-glycerol 3-phosphate + H+  (cytosol)
   Genes: ECIAI1_1996
2. phosphatidylglycerophosphatase
   1-(3-sn-phosphatidyl)-sn-glycerol 3-phosphate + H2O => an L-1-phosphatidyl-sn-glycerol + phosphate  (cytosol)
   Genes: ECIAI1_0418
Subsystem: cardiolipin biosynthesis III

1. phosphatidylglycerophosphate synthetase, CDP-1,2-diacyl-sn-glycero-3-phosphate phosphatidyl transferase
   a CDP-diacylglycerol + sn-glycerol 3-phosphate => CMP + 1-(3-sn-phosphatidyl)-sn-glycerol 3-phosphate + H+  (cytosol)
   Genes: ECIAI1_1996
2. phosphatidylglycerophosphatase
   1-(3-sn-phosphatidyl)-sn-glycerol 3-phosphate + H2O => an L-1-phosphatidyl-sn-glycerol + phosphate  (cytosol)
   Genes: ECIAI1_0418
Subsystem: cardiolipin biosynthesis I

1. phosphotransacetylase
   phosphate + acetyl-CoA <=> acetyl phosphate + CoA  (cytosol)
   Genes: ECIAI1_2372
Subsystem: sulfoacetaldehyde degradation I

1. phosphotransacetylase
   phosphate + acetyl-CoA <=> acetyl phosphate + CoA  (cytosol)
   Genes: ECIAI1_2372
Subsystem: sulfolactate degradation II

1. phosphatidylserine synthase
   a CDP-diacylglycerol + L-serine => CMP + a 3-sn-phosphatidyl-L-serine + H+  (cytosol)
   Genes: ECIAI1_2703
2. phosphatidylserine decarboxylase
   a 3-sn-phosphatidyl-L-serine + H+ => an L-1-phosphatidylethanolamine + CO2  (cytosol)
   Genes: ECIAI1_4395
Subsystem: phosphatidylethanolamine biosynthesis I

1. phosphatidylserine synthase
   a CDP-diacylglycerol + L-serine => CMP + a 3-sn-phosphatidyl-L-serine + H+  (cytosol)
   Genes: ECIAI1_2703
Subsystem: superpathway of phospholipid biosynthesis II (plants)

1. phosphoglucomutase
   α-D-glucopyranose 1-phosphate <=> D-glucopyranose 6-phosphate  (cytosol)
   Genes: (ECIAI1_0667) or (ECIAI1_3324)
Subsystem: streptomycin biosynthesis

1. phosphoglucomutase
   α-D-glucopyranose 1-phosphate <=> D-glucopyranose 6-phosphate  (cytosol)
   Genes: (ECIAI1_0667) or (ECIAI1_3324)
2. 4-α-glucosyltransferase
   a maltodextrin + D-glucopyranose <=> a maltodextrin + maltose  (cytosol)
   Genes: ECIAI1_3560
Subsystem: starch degradation V

1. phosphoglucomutase
   α-D-glucopyranose 1-phosphate <=> D-glucopyranose 6-phosphate  (cytosol)
   Genes: (ECIAI1_0667) or (ECIAI1_3324)
Subsystem: CDP-6-deoxy-D-gulose biosynthesis

1. phosphoglucomutase
   α-D-glucopyranose 1-phosphate <=> D-glucopyranose 6-phosphate  (cytosol)
   Genes: (ECIAI1_0667) or (ECIAI1_3324)
Subsystem: starch degradation III

1. outer membrane phospholipase A
   a phosphatidylcholine + H2O => a 2-acyl-sn-glycero-3-phosphocholine + a fatty acid + H+  (cytosol)
   Genes: ECIAI1_4014
Subsystem: phospholipases

1. outer membrane phospholipase A
   a phosphatidylcholine + H2O => a 2-acyl-sn-glycero-3-phosphocholine + a fatty acid + H+  (cytosol)
   Genes: ECIAI1_4014
Subsystem: phosphatidylcholine acyl editing

1. 5-aminolevulinate dehydratase; porphobilinogen synthase
   2 5-aminolevulinate => 2 H2O + H+ + porphobilinogen  (cytosol)
   Genes: ECIAI1_0368
2. uroporphyrinogen III synthase
   preuroporphyrinogen => H2O + uroporphyrinogen-III  (cytosol)
   Genes: ECIAI1_3990
Subsystem: tetrapyrrole biosynthesis II (from glycine)

1. chorismate mutase-P and prephenate dehydratase
   H+ + prephenate <=> 3-phenyl-2-oxopropanoate + H2O + CO2  (cytosol)
   Genes: ECIAI1_2720
Subsystem: L-phenylalanine biosynthesis III (cytosolic, plants)

1. chorismate mutase-T and prephenate dehydrogenase
   prephenate + NAD+ => 3-(4-hydroxyphenyl)pyruvate + CO2 + NADH  (cytosol)
   Genes: ECIAI1_2721
Subsystem: 3-dimethylallyl-4-hydroxybenzoate biosynthesis

1. acetate kinase
   propanoate + ATP <=> propanoyl phosphate + ADP  (cytosol)
   Genes: ECIAI1_2371
2. alcohol dehydrogenase
   1-propanal + NADH + H+ => propan-1-ol + NAD+  (cytosol)
   Genes: ECIAI1_1482
Subsystem: (S)-propane-1,2-diol degradation

1. ferrochelatase
   protoheme + 2 H+ <=> protoporphyrin IX + Fe2+  (cytosol)
   Genes: ECIAI1_0478
2. uroporphyrinogen decarboxylase
   uroporphyrinogen-III + 4 H+ => coproporphyrinogen III + 4 CO2  (cytosol)
   Genes: ECIAI1_4212
Subsystem: heme b biosynthesis V (aerobic)

1. HemY protein
   protoporphyrinogen IX + 3 dioxygen => protoporphyrin IX + 3 hydrogen peroxide  (cytosol)
   Genes: (ECIAI1_3988) or (ECIAI1_4043)
2. uroporphyrinogen decarboxylase
   uroporphyrinogen-III + 4 H+ => coproporphyrinogen III + 4 CO2  (cytosol)
   Genes: ECIAI1_4212
Subsystem: 3,8-divinyl-chlorophyllide a biosynthesis III (aerobic, light independent)

1. HemY protein
   protoporphyrinogen IX + 3 dioxygen => protoporphyrin IX + 3 hydrogen peroxide  (cytosol)
   Genes: (ECIAI1_3988) or (ECIAI1_4043)
2. uroporphyrinogen decarboxylase
   uroporphyrinogen-III + 4 H+ => coproporphyrinogen III + 4 CO2  (cytosol)
   Genes: ECIAI1_4212
Subsystem: 3,8-divinyl-chlorophyllide a biosynthesis I (aerobic, light-dependent)

1. phosphoribosylpyrophosphate synthetase
   ATP + D-ribose 5-phosphate <=> H+ + AMP + 5-phospho-α-D-ribose 1-diphosphate  (cytosol)
   Genes: ECIAI1_1228
Subsystem: PRPP biosynthesis

1. phosphomethylpyrimidine kinase
   4-amino-2-methyl-5-(phosphooxymethyl)pyrimidine + ATP => 4-amino-2-methyl-5-(diphosphooxymethyl)pyrimidine + ADP  (cytosol)
   Genes: ECIAI1_2177
Subsystem: 4-amino-2-methyl-5-diphosphomethylpyrimidine biosynthesis

1. phosphomethylpyrimidine kinase
   4-amino-2-methyl-5-(phosphooxymethyl)pyrimidine + ATP => 4-amino-2-methyl-5-(diphosphooxymethyl)pyrimidine + ADP  (cytosol)
   Genes: ECIAI1_2177
2. 4-methyl-5(b-hydroxyethyl)-thiazole monophosphate biosynthesis (ThiJ) protein
   ATP + 5-(2-hydroxyethyl)-4-methylthiazole => H+ + ADP + 4-methyl-5-(2-phosphooxyethyl)thiazole  (cytosol)
   Genes: (ECIAI1_2178) or (ECIAI1_0424)
Subsystem: thiamine salvage IV (yeast)

1. phosphomethylpyrimidine kinase
   4-amino-2-methyl-5-(phosphooxymethyl)pyrimidine + ATP => 4-amino-2-methyl-5-(diphosphooxymethyl)pyrimidine + ADP  (cytosol)
   Genes: ECIAI1_2177
Subsystem: hydroxymethylpyrimidine salvage

1. phosphomethylpyrimidine kinase
   4-amino-2-methyl-5-(phosphooxymethyl)pyrimidine + ATP => 4-amino-2-methyl-5-(diphosphooxymethyl)pyrimidine + ADP  (cytosol)
   Genes: ECIAI1_2177
2. 4-methyl-5(b-hydroxyethyl)-thiazole monophosphate biosynthesis (ThiJ) protein
   ATP + 5-(2-hydroxyethyl)-4-methylthiazole => H+ + ADP + 4-methyl-5-(2-phosphooxyethyl)thiazole  (cytosol)
   Genes: (ECIAI1_2178) or (ECIAI1_0424)
Subsystem: thiamine formation from pyrithiamine and oxythiamine (yeast)

1. pyruvate dehydrogenase (d
   pyruvate + CoA + NAD+ => acetyl-CoA + CO2 + NADH  (cytosol)
   Genes: (ECIAI1_0113) or (ECIAI1_0112)
2. succinyl-CoA synthetase
   succinate + CoA + ATP <=> succinyl-CoA + ADP + phosphate  (cytosol)
   Genes: (ECIAI1_0702) or (ECIAI1_0701)
Subsystem: pyruvate fermentation to acetate V

1. pyruvate dehydrogenase (d
   pyruvate + CoA + NAD+ => acetyl-CoA + CO2 + NADH  (cytosol)
   Genes: (ECIAI1_0113) or (ECIAI1_0112)
Subsystem: superpathway of glycolysis, pyruvate dehydrogenase, TCA, and glyoxylate bypass

1. probable formate acetyltransferase 3
   formate + acetyl-CoA <=> pyruvate + CoA  (cytosol)
   Genes: (ECIAI1_0943) or (ECIAI1_2696) or (ECIAI1_0862) or (ECIAI1_3263) or (ECIAI1_4159)
Subsystem: reductive monocarboxylic acid cycle

1. quinolinate synthetase, A protein
   2-iminosuccinate + glycerone phosphate => quinolinate + 2 H2O + phosphate  (cytosol)
   Genes: ECIAI1_0718
2. quinolinate phosphoribosyltransferase
   5-phospho-α-D-ribose 1-diphosphate + quinolinate + 2 H+ => CO2 + β-nicotinate D-ribonucleotide + diphosphate  (cytosol)
   Genes: ECIAI1_0106
Subsystem: nicotine biosynthesis

1. quinolinate synthetase, A protein
   2-iminosuccinate + glycerone phosphate => quinolinate + 2 H2O + phosphate  (cytosol)
   Genes: ECIAI1_0718
2. quinolinate phosphoribosyltransferase
   5-phospho-α-D-ribose 1-diphosphate + quinolinate + 2 H+ => CO2 + β-nicotinate D-ribonucleotide + diphosphate  (cytosol)
   Genes: ECIAI1_0106
Subsystem: superpathway of nicotine biosynthesis

1. isopropylmalate isomerase subunit
   (R)-citramalate <=> citraconate + H2O  (cytosol)
   Genes: ECIAI1_0072
Subsystem: 2,5-xylenol and 3,5-xylenol degradation

1. probable hexulose-6-phosphate synthase
   hexulose 6-phosphate <=> D-ribulose 5-phosphate + formaldehyde  (cytosol)
   Genes: ECIAI1_4429
Subsystem: pentose phosphate pathway (oxidative branch) II

1. Acrylamidase
   acrylamide + H2O => ammonium + acrylate  (cytosol)
   Genes: (ECIAI1_4419) or (ECIAI1_3185) or (ECIAI1_0259) or (ECIAI1_2925) or (ECIAI1_0609) or (ECIAI1_3137) or (ECIAI1_0966)
Subsystem: acrylonitrile degradation I

1. fumarate reductase, anaerobic
   a menaquinol + fumarate <=> a menaquinone + succinate  (cytosol)
   Genes: (ECIAI1_4389) or (ECIAI1_4391) or (ECIAI1_4390) or (ECIAI1_4388)
2. hydrogen:menaquinone oxidoreductase
   a menaquinone [cytosol] + 2 H+ [cytosol] + H2 [extracellular] <=> a menaquinol [cytosol] + 2 H+ [extracellular]
   Genes: (ECIAI1_1015) or (ECIAI1_3144) or (ECIAI1_3145) or (ECIAI1_3143)
Subsystem: hydrogen to fumarate electron transfer

1. fumarate reductase, anaerobic
   a menaquinol + fumarate <=> a menaquinone + succinate  (cytosol)
   Genes: (ECIAI1_4389) or (ECIAI1_4391) or (ECIAI1_4390) or (ECIAI1_4388)
Subsystem: NADH to fumarate electron transfer

1. fumarate reductase, anaerobic
   a menaquinol + fumarate <=> a menaquinone + succinate  (cytosol)
   Genes: (ECIAI1_4389) or (ECIAI1_4391) or (ECIAI1_4390) or (ECIAI1_4388)
2. sn-glycerol-3-phosphate dehydrogenase (anaerobic), large subunit
   a menaquinone + sn-glycerol 3-phosphate => a menaquinol + glycerone phosphate  (cytosol)
   Genes: (ECIAI1_2319) or (ECIAI1_3569)
Subsystem: glycerol-3-phosphate to fumarate electron transfer

1. ribokinase
   D-ribofuranose + ATP => D-ribofuranose 5-phosphate + ADP + H+  (cytosol)
   Genes: ECIAI1_3936
Subsystem: ribose phosphorylation

1. L-ribulokinase
   L-ribulose + ATP => H+ + L-ribulose 5-phosphate + ADP  (cytosol)
   Genes: ECIAI1_0063
2. L-ribulose-5-phosphate 4-epimerase
   L-ribulose 5-phosphate <=> D-xylulose 5-phosphate  (cytosol)
   Genes: ECIAI1_0061
Subsystem: L-arabinose degradation I

1. argininosuccinate synthetase
   O-ureido-L-homoserine + L-aspartate + ATP => H+ + canavaninosuccinate + AMP + diphosphate  (cytosol)
   Genes: ECIAI1_3321
2. argininosuccinate lyase
   canavaninosuccinate => L-canavanine + fumarate  (cytosol)
   Genes: ECIAI1_4168
Subsystem: canavanine biosynthesis

1. aspartate aminotransferase
   L-phenylalanine + 2-oxoglutarate <=> 3-phenyl-2-oxopropanoate + L-glutamate  (cytosol)
   Genes: ECIAI1_0969
Subsystem: L-phenylalanine degradation IV (mammalian, via side chain)

1. aspartate aminotransferase
   L-phenylalanine + 2-oxoglutarate <=> 3-phenyl-2-oxopropanoate + L-glutamate  (cytosol)
   Genes: ECIAI1_0969
Subsystem: L-phenylalanine degradation III

1. aspartate aminotransferase
   L-phenylalanine + 2-oxoglutarate <=> 3-phenyl-2-oxopropanoate + L-glutamate  (cytosol)
   Genes: ECIAI1_0969
Subsystem: L-phenylalanine degradation II (anaerobic)

1. aspartate aminotransferase
   L-phenylalanine + 2-oxoglutarate <=> 3-phenyl-2-oxopropanoate + L-glutamate  (cytosol)
   Genes: ECIAI1_0969
Subsystem: L-phenylalanine degradation VI (Stickland reaction)

1. 6-phytase
   phytate + H2O => D-myo-inositol (1,2,3,4,5)-pentakisphosphate + phosphate  (cytosol)
   Genes: ECIAI1_1021
Subsystem: phytate degradation II

1. putative enzyme in biotin precursor biosynthesis
   benzylbenzoate + H2O <=> H+ + benzoate + benzyl alcohol  (cytosol)
   Genes: ECIAI1_3555
Subsystem: benzoate biosynthesis I (CoA-dependent, beta-oxidative)

1. putative enzyme in biotin precursor biosynthesis
   benzylbenzoate + H2O <=> H+ + benzoate + benzyl alcohol  (cytosol)
   Genes: ECIAI1_3555
Subsystem: salicortin biosynthesis

1. 7,8-dihydro-8-oxoguanine-triphosphatase
   8-oxo-dGTP + H2O => H+ + 8-oxo-dGMP + diphosphate  (cytosol)
   Genes: ECIAI1_0099
Subsystem: 8-oxo-(d)GTP detoxification I

1. putative enzyme in biotin precursor biosynthesis
   a pimeloyl-[acp] methyl ester + H2O => a pimeloyl-[acp] + methanol + H+  (cytosol)
   Genes: ECIAI1_3555
2. 8-amino-7-oxononanoate synthase
   a pimeloyl-[acp] + L-alanine + H+ => (8S)-8-amino-7-oxononanoate + CO2 + a soluble [acyl-carrier protein]  (cytosol)
   Genes: ECIAI1_0811
Subsystem: 8-amino-7-oxononanoate biosynthesis I

1. 8-amino-7-oxononanoate synthase
   a pimeloyl-[acp] + L-alanine + H+ => (8S)-8-amino-7-oxononanoate + CO2 + a soluble [acyl-carrier protein]  (cytosol)
   Genes: ECIAI1_0811
Subsystem: 8-amino-7-oxononanoate biosynthesis IV

1. 8-amino-7-oxononanoate synthase
   a pimeloyl-[acp] + L-alanine + H+ => (8S)-8-amino-7-oxononanoate + CO2 + a soluble [acyl-carrier protein]  (cytosol)
   Genes: ECIAI1_0811
Subsystem: 8-amino-7-oxononanoate biosynthesis II

1. pyruvate oxidase
   pyruvate + H2O + a ubiquinone => CO2 + an ubiquinol + acetate  (cytosol)
   Genes: ECIAI1_0911
2. probable third cytochrome oxidase
   2 an ubiquinol [cytosol] + dioxygen [cytosol] + 4 H+ [cytosol] => 2 a ubiquinone [cytosol] + 4 H+ [extracellular] + 2 H2O [cytosol]
   Genes: (ECIAI1_1019) or (ECIAI1_1020) or (ECIAI1_0708) or (ECIAI1_0709)
Subsystem: pyruvate to cytochrome bd oxidase electron transfer

1. pyruvate oxidase
   pyruvate + H2O + a ubiquinone => CO2 + an ubiquinol + acetate  (cytosol)
   Genes: ECIAI1_0911
Subsystem: pyruvate to cytochrome bo oxidase electron transfer

1. aspartate aminotransferase
   L-cysteate + 2-oxoglutarate <=> 3-sulfopyruvate + L-glutamate  (cytosol)
   Genes: ECIAI1_0969
Subsystem: (R)-cysteate degradation

1. aspartate aminotransferase
   L-cysteate + 2-oxoglutarate <=> 3-sulfopyruvate + L-glutamate  (cytosol)
   Genes: ECIAI1_0969
Subsystem: coenzyme M biosynthesis II

1. aspartate aminotransferase
   L-cysteate + 2-oxoglutarate <=> 3-sulfopyruvate + L-glutamate  (cytosol)
   Genes: ECIAI1_0969
Subsystem: sulfolactate degradation III

1. putative colanic acid biosynthsis UDP-glucose lipid carrier transferase
   UDP-α-D-glucose + di-trans,octa-cis-undecaprenyl phosphate => UMP + α-D-Glc-PP-Und  (cytosol)
   Genes: ECIAI1_2122
Subsystem: acetan biosynthesis

1. putative colanic acid biosynthsis UDP-glucose lipid carrier transferase
   UDP-α-D-glucose + di-trans,octa-cis-undecaprenyl phosphate => UMP + α-D-Glc-PP-Und  (cytosol)
   Genes: ECIAI1_2122
2. putative colanic biosynthesis glycosyl transferase
   α-D-Glc-PP-Und + GDP-β-L-fucose => α-L-Fuc-(1->3)-α-D-Glc-PP-Und + GDP + H+  (cytosol)
   Genes: ECIAI1_2125
Subsystem: colanic acid (Escherichia coli K12) biosynthesis

1. putative colanic acid biosynthsis UDP-glucose lipid carrier transferase
   UDP-α-D-glucose + di-trans,octa-cis-undecaprenyl phosphate => UMP + α-D-Glc-PP-Und  (cytosol)
   Genes: ECIAI1_2122
Subsystem: xanthan biosynthesis

1. ferredoxin subunit of phenylpropionate dioxygenase
   cinnamate + NADH + dioxygen + H+ => (2E)-3-(5,6-dihydroxycyclohexa-1,3-dien-1-yl)prop-2-enoate + NAD+  (cytosol)
   Genes: (ECIAI1_2590) or (ECIAI1_2592) or (ECIAI1_2591)
2. 2,3-dihydroxy-2,3-dihydrophenylpropionate dehydrogenase
   (2E)-3-(5,6-dihydroxycyclohexa-1,3-dien-1-yl)prop-2-enoate + NAD+ => 2,3-dihydroxy-trans-cinnamate + NADH + H+  (cytosol)
   Genes: ECIAI1_2593
Subsystem: cinnamate and 3-hydroxycinnamate degradation to 2-hydroxypentadienoate

1. putative aldose reductase
   galactitol + NADP+ <=> NADPH + H+ + Galactose  (cytosol)
   Genes: ECIAI1_0215
Subsystem: D-galactose degradation IV

1. hydrogenase
   a reduced hydrogenase 3 + H+ => H2 + an oxidized hydrogenase 3  (cytosol)
   Genes: (ECIAI1_2816) or (ECIAI1_2538) or (ECIAI1_2817) or (ECIAI1_2815) or (ECIAI1_2818)
Subsystem: hydrogen production V

1. 4-alpha-glucanotransferase (amylomaltase)
   a glucan + maltotriose <=> a glucan + D-glucopyranose  (cytosol)
   Genes: ECIAI1_3560
Subsystem: starch degradation II

1. ATP-sulfurylase (ATP:sulfate adenylyltransferase)
   selenate + ATP + H+ => adenosine 5'-phosphoselenate + diphosphate  (cytosol)
   Genes: (ECIAI1_2854) or (ECIAI1_2853)
Subsystem: selenate reduction

1. tetrahydropteroyltriglutamate methyltransferase
   seleno-L-homocysteine + 5-methyltetrahydropteroyl tri-L-glutamate => L-selenomethionine + tetrahydropteroyl tri-L-glutamate  (cytosol)
   Genes: ECIAI1_4024
2. serine acetyltransferase
   L-serine + acetyl-CoA => O-acetyl-L-serine + CoA  (cytosol)
   Genes: ECIAI1_3780
Subsystem: seleno-amino acid biosynthesis (plants)

1. putative enzyme in biotin precursor biosynthesis
   4-acetoxyphenol + H2O => hydroquinone + acetate + H+  (cytosol)
   Genes: ECIAI1_3555
Subsystem: 4-hydroxyacetophenone degradation

1. 2-acyl-glycerophospho-ethanolamine acyltransferase; acyl-acyl-carrier protein synthetase
   stearate + a soluble [acyl-carrier protein] + ATP => a stearoyl-[acp] + AMP + diphosphate  (cytosol)
   Genes: ECIAI1_2945
Subsystem: heptadecane biosynthesis

1. glycerol-3-phosphate acyltransferase
   an acyl-CoA + sn-glycerol 3-phosphate => a 1-acyl-sn-glycerol 3-phosphate + CoA  (cytosol)
   Genes: ECIAI1_4271
2. 1-acyl-sn-glycerol-3-phosphate acyltransferase
   an acyl-CoA + a 1-acyl-sn-glycerol 3-phosphate => a 1,2-diacyl-sn-glycerol 3-phosphate + CoA  (cytosol)
   Genes: ECIAI1_3166
Subsystem: diacylglycerol and triacylglycerol biosynthesis

1. dihydropteridine reductase
   an N10-formyl-7,8-dihydrofolate + NADH + H+ => an N10-formyltetrahydrofolate + NAD+  (cytosol)
   Genes: ECIAI1_2605
Subsystem: L-phenylalanine degradation V

1. glycerophosphorylethanolamine phosphodiesterase
   sn-glycero-3-phosphoethanolamine + H2O => sn-glycerol 3-phosphate + ethanolamine + H+  (cytosol)
   Genes: (ECIAI1_2317) or (ECIAI1_3593)
Subsystem: phospholipid remodeling (phosphatidylethanolamine, yeast)

1. putative carbamate kinase
   carbamate + ATP <=> carbamoyl phosphate + ADP  (cytosol)
   Genes: (ECIAI1_0034) or (ECIAI1_0523)
Subsystem: allantoin degradation IV (anaerobic)

1. threonine dehydratase
   L-threonine => (2Z)-2-aminobut-2-enoate + H2O + H+  (cytosol)
   Genes: (ECIAI1_3959) or (ECIAI1_3266)
Subsystem: hypoglycin biosynthesis

1. putative L-serine deaminase
   L-serine => H2O + 2-aminoprop-2-enoate  (cytosol)
   Genes: (ECIAI1_3261) or (ECIAI1_1883) or (ECIAI1_2907)
Subsystem: L-serine degradation

1. cystathionine beta-lyase; maltose regulon modulator
   L-cysteine => hydrogen sulfide + 2-aminoprop-2-enoate  (cytosol)
   Genes: ECIAI1_1673
Subsystem: L-cysteine degradation II

1. phosphoglyceromutase 1
   a [protein]-L-histidine + 2,3-diphospho-D-glycerate <=> a [protein]-Nπ-phospho-L-histidine + 3-phospho-D-glycerate  (cytosol)
   Genes: ECIAI1_0723
Subsystem: Rapoport-Luebering glycolytic shunt

1. D-serine dehydratase (deaminase)
   D-serine => 2-aminoprop-2-enoate + H2O  (cytosol)
   Genes: ECIAI1_2431
Subsystem: D-serine degradation

1. 7, 8-dihydro-6-hydroxymethylpterin-pyrophosphokinase
   6-[1-hydroxyethyl]-7-methyl-7,8-dihydropterin + ATP => [1-(2-amino-7-methyl-4-oxo-7,8-dihydro-3H-pteridin-6-yl)]ethyl diphosphate + AMP + H+  (cytosol)
   Genes: ECIAI1_0140
Subsystem: tetrahydromethanopterin biosynthesis

1. sn-glycerol-3-phosphate dehydrogenase (anaerobic), large subunit
   a menaquinone + sn-glycerol 3-phosphate => a menaquinol + glycerone phosphate  (cytosol)
   Genes: (ECIAI1_2319) or (ECIAI1_3569)
Subsystem: glycerol-3-phosphate to hydrogen peroxide electron transport

1. sn-glycerol-3-phosphate dehydrogenase (anaerobic), large subunit
   a menaquinone + sn-glycerol 3-phosphate => a menaquinol + glycerone phosphate  (cytosol)
   Genes: (ECIAI1_2319) or (ECIAI1_3569)
Subsystem: nitrate reduction IX (dissimilatory)

1. D-amino acid dehydrogenase subunit
   D-arginine + an oxidized unknown electron carrier => iminoarginine + a reduced unknown two electron carrier  (cytosol)
   Genes: ECIAI1_1206
Subsystem: D-arginine degradation

1. acyl-CoA synthetase, long-chain-fatty-acid--CoA ligase
   stearate + CoA + ATP => stearoyl-CoA + AMP + diphosphate  (cytosol)
   Genes: ECIAI1_1874
2. trans-octadec-2-enoyl-[acyl-carrier-protein] reductase
   a (2E)-octadec-2-enoyl-[acp] + NADH + H+ => a stearoyl-[acp] + NAD+  (cytosol)
   Genes: ECIAI1_1313
Subsystem: stearate biosynthesis II (bacteria and plants)

1. 2-acyl-glycerophospho-ethanolamine acyltransferase; acyl-acyl-carrier protein synthetase
   hexanoate + a soluble [acyl-carrier protein] + ATP => a hexanoyl-[acp] + AMP + diphosphate  (cytosol)
   Genes: ECIAI1_2945
Subsystem: 5-hexynoate biosynthesis

1. peptidyl-tRNA hydrolase
   an L-cysteinyl-[tRNACys] + H2O => L-cysteine + a tRNACys + H+  (cytosol)
   Genes: ECIAI1_1225
Subsystem: L-cysteine biosynthesis II (tRNA-dependent)

1. ATP-dependent serine activating enzyme
   a holo-[L-seryl-carrier protein] + L-serine + ATP => an L-seryl-[L-seryl-carrier protein] + AMP + diphosphate  (cytosol)
   Genes: ECIAI1_0570
Subsystem: zwittermicin A biosynthesis

1. enoyl-[acyl-carrier-protein] reductase (NADH)
   a trans-2-enoyl-[acyl-carrier protein] + NADH + H+ => a 2,3,4-saturated fatty acyl-[acp] + NAD+  (cytosol)
   Genes: ECIAI1_1313
Subsystem: triclosan resistance

1. acyl carrier protein
   quinoxaline-2-carboxyl adenylate + an aryl-carrier protein => a quinoxaline-2-carboxyl-[aryl-carrier protein] + AMP + H+  (cytosol)
   Genes: ECIAI1_1129
Subsystem: echinomycin and triostin A biosynthesis

1. sulfite reductase, alpha subunit
   a [DsrC]-trisulfide + 3 H2O + NAD+ <=> sulfite + a [DsrC protein]-dithiol + NADH + 3 H+  (cytosol)
   Genes: ECIAI1_2867
Subsystem: sulfur oxidation IV (intracellular sulfur)

1. sulfite reductase, alpha subunit
   a [DsrC]-trisulfide + 3 H2O + NAD+ <=> sulfite + a [DsrC protein]-dithiol + NADH + 3 H+  (cytosol)
   Genes: ECIAI1_2867
Subsystem: superpathway of tetrathionate reduction (Salmonella typhimurium)

1. sulfite reductase, alpha subunit
   a [DsrC]-trisulfide + 3 H2O + NAD+ <=> sulfite + a [DsrC protein]-dithiol + NADH + 3 H+  (cytosol)
   Genes: ECIAI1_2867
2. ATP-sulfurylase (ATP:sulfate adenylyltransferase)
   H+ + ATP + sulfate <=> adenosine 5'-phosphosulfate + diphosphate  (cytosol)
   Genes: (ECIAI1_2854) or (ECIAI1_2853)
Subsystem: dissimilatory sulfate reduction I (to hydrogen sufide))

1. sulfite reductase, alpha subunit
   a [DsrC]-trisulfide + 3 H2O + NAD+ <=> sulfite + a [DsrC protein]-dithiol + NADH + 3 H+  (cytosol)
   Genes: ECIAI1_2867
Subsystem: superpathway of thiosulfate metabolism (Desulfovibrio sulfodismutans)

1. methionine aminopeptidase
   an N-terminal-L-methionyl-L-cysteinyl-[protein] + H2O => an N-terminal L-cysteinyl-[protein] + L-methionine  (cytosol)
   Genes: ECIAI1_0165
Subsystem: Arg/N-end rule pathway (eukaryotic)

1. glutaredoxin1 redox coenzyme for glutathione-dependent ribonucleotide reductase
   S-sulfo-L-cysteine + a glutaredoxin dithiol => L-cysteine + sulfite + an oxidized glutaredoxin + H+  (cytosol)
   Genes: ECIAI1_0888
2. serine acetyltransferase
   L-serine + acetyl-CoA => O-acetyl-L-serine + CoA  (cytosol)
   Genes: ECIAI1_3780
Subsystem: L-cysteine biosynthesis VII (from S-sulfo-L-cysteine)

1. cobalamin 5-phosphate synthase
   adenosylcobinamide-GDP + benzimidazole ribotide phosphate => Coα-[α-(benzimidazolyl)]-Coβ-adenosylcobamide 5'-phosphate + GMP + H+  (cytosol)
   Genes: ECIAI1_2073
Subsystem: benzimidazolyl adenosylcobamide biosynthesis from adenosylcobinamide-GDP